One subsystem of B_producta (DriesClose/Validation-PaRMMoSaHN), a genome-scale metabolic model of an organism or community that the file does not name: 9 reactions and 5 genes.

- H2O + Acetamide → NH3 + Acetate in the cytosol. Acetamide amidohydrolase (EC 3.5.1.4), encoded by OCPOBL_16805 or OCPOBL_18730.
- O2 + L-Arginine → H2O + CO2 + 4-Guanidinobutanamide in the cytosol. L-Arginine:oxygen 2-oxidoreductase (decarboxylating) (EC 1.13.12.1), encoded by OCPOBL_11150 or OCPOBL_18260.
- H2O + 4-Guanidinobutanamide → NH3 + 4-Guanidinobutanoate in the cytosol. 4-Guanidinobutanamide amidohydrolase (EC 3.5.1.4), encoded by OCPOBL_16805 or OCPOBL_18730.
- H2O + 4-Guanidinobutanoate → Urea + GABA in the cytosol. 4-Guanidinobutanoate amidinohydrolase (EC 3.5.3.7), encoded by OCPOBL_11140.
- H2O + H+ + 2-Phenylacetamide → NH3 + PACT in the cytosol. 2-phenylacetamide amidohydrolase (EC 3.5.1.4), encoded by OCPOBL_16805 or OCPOBL_18730.
- H2O + Indole-3-acetamide → NH3 + Indoleacetate in the cytosol. Indole-3-acetamide amidohydrolase (EC 3.5.1.4), encoded by OCPOBL_16805 or OCPOBL_18730.
- H2O + Acrylamide → NH3 + Acrylate in the cytosol. AMID5 (EC 3.5.1.4), encoded by OCPOBL_16805 or OCPOBL_18730.
- H2O + Benzamide → NH3 + Benzoate in the cytosol. Acylamide aminohydrolase (EC 3.5.1.4), encoded by OCPOBL_16805 or OCPOBL_18730.
- H2O + Monocarboxylic acid amide → NH3 + Carboxylic acid in the cytosol. Monocarboxylic acid amide amidohydrolase (EC 3.5.1.4), encoded by OCPOBL_16805 or OCPOBL_18730.

Subsystem: L-arginine degradation X (arginine monooxygenase pathway)